One subsystem of Generated by homology with MetaCyc database (JunGeng/Microbiota-D3), a genome-scale metabolic model of Holdemania filiformis DSM 12042: 3 reactions and 3 genes.

reaction | equation | compartment | EC | gene rule | PMID
glucokinase;alpha-D-glucopyranose 6-kinase;ATP:D-glucose 6-phosphotransferase;hexokinase | ATP + D-Glucose => ADP + D-glucose-6-phosphate + H+ | system | 2.7.1.1, 2.7.1.2 | WP_006058866.1 | -
phosphoglucomutase;alpha-phosphoglucomutase | alpha-D-glucopyranose 1-phosphate <=> D-glucose-6-phosphate | system | 5.4.2.2 | WP_006057572.1 | -
phosphohexose isomerase;phosphoglucose isomerase;glucose-6-phosphate isomerase;Glucose-6-phosphate isomerase;glucose 6-phosphate isomerase | D-glucose-6-phosphate <=> beta-D-fructofuranose 6-phosphate | system | 5.3.1.9 | WP_006058770.1 | -

Subsystem: sucrose biosynthesis II